Terpenoid backbone biosynthesis in an organism or community that the file does not name
Subsystem of ModelinRefCondition_ahcys (SystemsBioinformatics/cbmpy), a genome-scale metabolic model of an organism or community that the file does not name. It holds 3 reactions.
The model file names no subsystems; reactions are grouped by the subsystem or pathway that their identifiers have in BiGG, VMH, KEGG or MetaCyc, so a group may be only a fragment of its pathway.

reaction | equation | compartment | EC | gene rule | PMID
MECDPDH_syn: 2C-methyl-D-erythritol 2,4 cyclodiphosphate dehydratase | Nicotinamide adenine dinucleotide phosphate - reduced + 2-C-methyl-D-erythritol 2,4-cyclodiphosphate => H2O + Nicotinamide adenine dinucleotide phosphate + 1-hydroxy-2-methyl-2-(E)-butenyl 4-diphosphate | cytosol | - | - | -
IPDPS_syn: 1-hydroxy-2-methyl-2-(E)-butenyl 4-diphosphate reductase (ipdp) | H+ + Nicotinamide adenine dinucleotide phosphate - reduced + 1-hydroxy-2-methyl-2-(E)-butenyl 4-diphosphate => H2O + Nicotinamide adenine dinucleotide phosphate + Isopentenyl diphosphate | cytosol | 1.17.1.2 | - | -
DMPPS_syn: 1-hydroxy-2-methyl-2-(E)-butenyl 4-diphosphate reductase (dmpp) | H+ + Nicotinamide adenine dinucleotide phosphate - reduced + 1-hydroxy-2-methyl-2-(E)-butenyl 4-diphosphate => H2O + Nicotinamide adenine dinucleotide phosphate + Dimethylallyl diphosphate | cytosol | 1.17.1.2 | - | -